One subsystem of HepG2 (SysBioChalmers/EnzymeConstrained_humanModels), a genome-scale metabolic model of an organism or community that the file does not name: 45 reactions and 43 genes.

- [protein]-L-serine + UDP-xylose => UDP + Xyl-L-Ser-[protein] in the endoplasmic reticulum. HMR_7200 (EC 2.4.2.26), encoded by XYLT2 or XYLT1.
- UDP-galactose + Xyl-L-Ser-[protein] => Gal-Xyl-L-Ser-[protein] + UDP in the Golgi apparatus. HMR_7202 (EC 2.4.1.133), encoded by B4GALT7.
- Gal-Xyl-L-Ser-[protein] + UDP-galactose => Gal2-Xyl-L-Ser-[protein] + UDP in the Golgi apparatus. HMR_7203 (EC 2.4.1.134), encoded by B3GALT6.
- Gal2-Xyl-L-Ser-[protein] + UDP-glucuronate => 3-beta-D-glucuronosyl-3-beta-D-galactosyl-4-beta-D-galactosyl-O-beta-D-xylosylprotein + UDP in the Golgi apparatus. HMR_7205 (EC 2.4.1.135), encoded by B3GAT1 or B3GAT2 or B3GAT3.
- 3-beta-D-glucuronosyl-3-beta-D-galactosyl-4-beta-D-galactosyl-O-beta-D-xylosylprotein + UDP-N-acetyl-D-galactosamine => chondroitin sulfate precursor (GalNAc-GlcA-(Gal)2-Xyl-L-Ser (protein)) + UDP in the Golgi apparatus. HMR_7206 (EC 2.4.1.174), encoded by CSGALNACT1 or CSGALNACT2.
- chondroitin sulfate precursor (GalNAc-GlcA-(Gal)2-Xyl-L-Ser (protein)) + 2 PAPS => chondroitin sulfate A (GalNAc4S-GlcA), B (IdoA2S-GalNAc4S), and E (GalNAc4,6diS-GlcA), precursor 1 + 2 PAP in the Golgi apparatus. HMR_7491 (EC 2.8.2.5, 2.8.2.35), encoded by CHST12 or CHST14 or CHST11 or CHST13.
- chondroitin sulfate A (GalNAc4S-GlcA), B (IdoA2S-GalNAc4S), and E (GalNAc4,6diS-GlcA), precursor 1 + 2 PAPS => chondroitin sulfate E (GalNAc4,6diS-GlcA), precursor 2 + 2 PAP in the Golgi apparatus. HMR_7492 (EC 2.8.2.17), encoded by CHST7.
- chondroitin sulfate E (GalNAc4,6diS-GlcA), precursor 2 + UDP-glucuronate => chondroitin sulfate E (GalNAc4,6diS-GlcA), precursor 3 + UDP in the Golgi apparatus. HMR_7493 (EC 2.4.1.175, 2.4.1.226), encoded by CHPF2 or CHPF or CHSY1 or CHSY3.
- chondroitin sulfate E (GalNAc4,6diS-GlcA), precursor 3 + UDP-N-acetylglucosamine => chondroitin sulfate E (GalNAc4,6diS-GlcA), precursor 4 + UDP in the Golgi apparatus. HMR_7494 (EC 2.4.1.226), encoded by CHPF or CHSY1 or CSGALNACT1 or CSGALNACT2 or CHSY3.
- chondroitin sulfate E (GalNAc4,6diS-GlcA), precursor 4 + PAPS => chondroitin sulfate E (GalNAc4,6diS-GlcA), precursor 5a + PAP in the Golgi apparatus. HMR_7551, encoded by CHST12 or CHST14 or CHST11 or CHST13.
- chondroitin sulfate E (GalNAc4,6diS-GlcA), precursor 5a + PAPS => chondroitin sulfate E (GalNAc4,6diS-GlcA) proteoglycan + PAP in the Golgi apparatus. HMR_7553 (EC 2.8.2.17), encoded by CHST7.
- chondroitin sulfate E (GalNAc4,6diS-GlcA), precursor 4 + PAPS => chondroitin sulfate E (GalNAc4,6diS-GlcA), precursor 5b + PAP in the Golgi apparatus. HMR_7552 (EC 2.8.2.17, 2.8.2.33), encoded by CHST3 or CHST7 or CHST15.
- chondroitin sulfate E (GalNAc4,6diS-GlcA), precursor 5b + PAPS => chondroitin sulfate E (GalNAc4,6diS-GlcA) proteoglycan + PAP in the Golgi apparatus. HMR_7554, no gene assigned.
- chondroitin sulfate A (GalNAc4S-GlcA), B (IdoA2S-GalNAc4S), and E (GalNAc4,6diS-GlcA), precursor 1 + UDP-glucuronate => chondroitin sulfate A (GalNAc4S-GlcA) and B (IdoA2S-GalNAc4S), precursor 2 + UDP in the Golgi apparatus. HMR_7495 (EC 2.4.1.175, 2.4.1.226), encoded by CHPF2 or CHPF or CHSY1 or CHSY3.
- chondroitin sulfate A (GalNAc4S-GlcA) and B (IdoA2S-GalNAc4S), precursor 2 + UDP-N-acetylglucosamine => chondroitin sulfate A (GalNAc4S-GlcA) and B (IdoA2S-GalNAc4S), precursor 3 + UDP in the Golgi apparatus. HMR_7496 (EC 2.4.1.226), encoded by CHPF or CHSY1 or CSGALNACT1 or CSGALNACT2 or CHSY3.
- chondroitin sulfate A (GalNAc4S-GlcA) and B (IdoA2S-GalNAc4S), precursor 3 => chondroitin sulfate B (IdoA2S-GalNAc4S), precursor 4 in the Golgi apparatus. HMR_7497, no gene assigned.
- chondroitin sulfate B (IdoA2S-GalNAc4S), precursor 4 + PAPS => chondroitin sulfate B (IdoA2S-GalNAc4s), precursor 5 + PAP in the Golgi apparatus. HMR_7509 (EC 2.8.2.5, 2.8.2.35), encoded by CHST12 or CHST14 or CHST11 or CHST13.
- chondroitin sulfate B (IdoA2S-GalNAc4s), precursor 5 + PAPS => chondroitin sulfate B - dermatan sulfate (IdoA2S-GalNAc4S) proteoglycan + PAP in the Golgi apparatus. HMR_7510 (EC 5.1.3.19, 2.8.2.-), encoded by DSE or UST.
- chondroitin sulfate A (GalNAc4S-GlcA) and B (IdoA2S-GalNAc4S), precursor 3 + PAPS => chondroitin sulfate A (GalNAc4S-GlcA) proteoglycan + PAP in the Golgi apparatus. HMR_7498, encoded by CHST12 or CHST14 or CHST11 or CHST13.
- chondroitin sulfate precursor (GalNAc-GlcA-(Gal)2-Xyl-L-Ser (protein)) + 2 PAPS => chondroitin sulfate C (GalNAc6S-GlcA) and D (GlcNAc6S-GlcA2S), precursor 1 + 2 PAP in the Golgi apparatus. HMR_7519 (EC 2.8.2.17, 2.8.2.33), encoded by CHST3 or CHST7 or CHST15.
- chondroitin sulfate C (GalNAc6S-GlcA) and D (GlcNAc6S-GlcA2S), precursor 1 + 2 PAPS => chondroitin sulfate E (GalNAc4,6diS-GlcA), precursor 2 + 2 PAP in the Golgi apparatus. HMR_7490, no gene assigned.
- chondroitin sulfate C (GalNAc6S-GlcA) and D (GlcNAc6S-GlcA2S), precursor 1 + UDP-glucuronate => chondroitin sulfate C (GalNAc6S-GlcA), precursor 2 + UDP in the Golgi apparatus. HMR_7520 (EC 2.4.1.175, 2.4.1.226), encoded by CHPF2 or CHPF or CHSY1 or CHSY3.
- chondroitin sulfate C (GalNAc6S-GlcA), precursor 2 + UDP-N-acetylglucosamine => chondroitin sulfate C (GalNAc6S-GlcA), precursor 3 + UDP in the Golgi apparatus. HMR_7521 (EC 2.4.1.226), encoded by CHPF or CHSY1 or CSGALNACT1 or CSGALNACT2 or CHSY3.
- chondroitin sulfate C (GalNAc6S-GlcA), precursor 3 + PAPS => chondroitin sulfate C (GalNAc6S-GlcA) proteoglycan + PAP in the Golgi apparatus. HMR_7522 (EC 2.8.2.17, 2.8.2.33), encoded by CHST3 or CHST7 or CHST15.
- chondroitin sulfate C (GalNAc6S-GlcA) and D (GlcNAc6S-GlcA2S), precursor 1 + PAPS => chondroitin sulfate D (GlcNAc6S-GlcA2S) precursor 2 + PAP in the Golgi apparatus. HMR_7534 (EC 2.8.2.-), encoded by UST.
- chondroitin sulfate D (GlcNAc6S-GlcA2S) precursor 2 + UDP-glucuronate => chondroitin sulfate D (GlcNAc6S-GlcA2S), precursor 3 + UDP in the Golgi apparatus. HMR_7535 (EC 2.4.1.175, 2.4.1.226), encoded by CHPF2 or CHPF or CHSY1 or CHSY3.
- chondroitin sulfate D (GlcNAc6S-GlcA2S), precursor 3 + UDP-N-acetylglucosamine => chondroitin sulfate D (GlcNAc6S-GlcA2S), precursor 4 + UDP in the Golgi apparatus. HMR_7536 (EC 2.4.1.226), encoded by CHPF or CHSY1 or CSGALNACT1 or CSGALNACT2 or CHSY3.
- chondroitin sulfate D (GlcNAc6S-GlcA2S), precursor 4 + PAPS => chondroitin sulfate D (GlcNAc6S-GlcA2S), precursor 5 + PAP in the Golgi apparatus. HMR_7537 (EC 2.8.2.17, 2.8.2.33), encoded by CHST3 or CHST7 or CHST15.
- chondroitin sulfate D (GlcNAc6S-GlcA2S), precursor 5 + PAPS => chondroitin sulfate D (GlcNAc6S-GlcA2S) proteoglycan + PAP in the Golgi apparatus. HMR_7538 (EC 2.8.2.-), encoded by UST.
- 3-beta-D-glucuronosyl-3-beta-D-galactosyl-4-beta-D-galactosyl-O-beta-D-xylosylprotein + UDP-N-acetylglucosamine => heparan sulfate, precursor 1 + UDP in the Golgi apparatus. HMR_7207 (EC 2.4.1.223), encoded by EXTL3 or EXTL2.
- heparan sulfate, precursor 1 + UDP-glucuronate => heparan sulfate, precursor 2 + UDP in the Golgi apparatus. HMR_7208 (EC 2.4.1.224, 2.4.1.225), encoded by EXT2 or EXT1.
- heparan sulfate, precursor 2 + UDP-N-acetylglucosamine => heparan sulfate, precursor 3 + UDP in the Golgi apparatus. HMR_7209 (EC 2.4.1.223, 2.4.1.224, 2.4.1.225), encoded by EXTL3 or EXT2 or EXTL1 or EXT1.
- heparan sulfate, precursor 3 + UDP-glucuronate => heparan sulfate, precursor 4 + UDP in the Golgi apparatus. HMR_7210 (EC 2.4.1.224, 2.4.1.225), encoded by EXT2 or EXT1.
- heparan sulfate, precursor 4 + UDP-N-acetylglucosamine => heparan sulfate, precursor 5 + UDP in the Golgi apparatus. HMR_7211 (EC 2.4.1.223, 2.4.1.224, 2.4.1.225), encoded by EXTL3 or EXT2 or EXTL1 or EXT1.
- heparan sulfate, precursor 5 + UDP-glucuronate => heparan sulfate, precursor 6 + UDP in the Golgi apparatus. HMR_7212 (EC 2.4.1.224, 2.4.1.225), encoded by EXT2 or EXT1.
- heparan sulfate, precursor 6 + UDP-N-acetylglucosamine => heparan sulfate, precursor 7 + UDP in the Golgi apparatus. HMR_7213 (EC 2.4.1.223, 2.4.1.224, 2.4.1.225), encoded by EXTL3 or EXT2 or EXTL1 or EXT1.
- heparan sulfate, precursor 7 + UDP-glucuronate => heparan sulfate, precursor 8 + UDP in the Golgi apparatus. HMR_7214 (EC 2.4.1.224, 2.4.1.225), encoded by EXT2 or EXT1.
- heparan sulfate, precursor 8 + UDP-N-acetylglucosamine => heparan sulfate, precursor 9 + UDP in the Golgi apparatus. HMR_7215 (EC 2.4.1.223, 2.4.1.224, 2.4.1.225), encoded by EXTL3 or EXT2 or EXTL1 or EXT1.
- 4 H2O + heparan sulfate, precursor 9 + 4 PAPS => 4 acetate + heparan sulfate, precursor 10 + 4 PAP in the Golgi apparatus. HMR_7216 (EC 2.8.2.8), encoded by NDST1 or NDST4 or NDST3 or NDST2.
- heparan sulfate, precursor 10 => heparan sulfate, precursor 11 in the Golgi apparatus. HMR_7217 (EC 5.1.3.17), encoded by GLCE.
- heparan sulfate, precursor 11 + 2 PAPS => heparan sulfate, precursor 12 + 2 PAP in the Golgi apparatus. HMR_7218 (EC 2.8.2.-), encoded by HS2ST1.
- heparan sulfate, precursor 12 + 3 PAPS => heparan sulfate, precursor 13 + 3 PAP in the Golgi apparatus. HMR_7219 (EC 2.8.2.-), encoded by HS6ST1 or HS6ST2 or HS6ST3.
- heparan sulfate, precursor 13 + PAPS => heparan sulfate, precursor 14 + PAP in the Golgi apparatus. HMR_7220 (EC 2.8.2.23), encoded by HS3ST1 or HS3ST4 or HS3ST5.
- heparan sulfate, precursor 14 + PAPS => heparan sulfate, precursor 15 + PAP in the Golgi apparatus. HMR_7221 (EC 2.8.2.23, 2.8.2.29), encoded by HS3ST2 or HS3ST4 or HS3ST5.
- heparan sulfate, precursor 15 + PAPS => heparan sulfate proteoglycan + PAP in the Golgi apparatus. HMR_7222 (EC 2.8.2.23, 2.8.2.30), encoded by HS3ST1 or HS3ST3B1 or HS3ST3A1 or HS3ST6 or HS3ST4 or HS3ST5.

Subsystem: Chondroitin / heparan sulfate biosynthesis